A KEGG organism pathway
Organism: Marivivens sp. LCG002 (Prokaryotes > Bacteria > Alphaproteobacteria > Marivivens)
Projected from a reference pathway through KEGG orthologs, so not all of it need apply to this organism.

[Reaction sequence 1]
1) Tetrahydrofolate <=> 5,10-Methylenetetrahydrofolate. 5,10-Methylenetetrahydrofolate + Glycine + H2O <=> Tetrahydrofolate + L-Serine (R00945, EC 2.1.2.1). Catalysed by glycine hydroxymethyltransferase: glyA (QQG91_03170).
2) 5,10-Methylenetetrahydrofolate <=> 5,10-Methenyltetrahydrofolate. 5,10-Methylenetetrahydrofolate + NADP+ <=> 5,10-Methenyltetrahydrofolate + NADPH (R01220, EC 1.5.1.5). Catalysed by methylenetetrahydrofolate dehydrogenase (NADP+) / methenyltetrahydrofolate cyclohydrolase: folD (QQG91_11630).
3) 5,10-Methenyltetrahydrofolate <=> 10-Formyltetrahydrofolate. 5,10-Methenyltetrahydrofolate + H2O <=> 10-Formyltetrahydrofolate + H+ (R01655, EC 3.5.4.9). Catalysed by methylenetetrahydrofolate dehydrogenase (NADP+) / methenyltetrahydrofolate cyclohydrolase: folD.
4) 10-Formyltetrahydrofolate <=> Tetrahydrofolate. Tetrahydrofolate + Formate + ATP <=> ADP + Orthophosphate + 10-Formyltetrahydrofolate (R00943, EC 6.3.4.3). Catalysed by formate--tetrahydrofolate ligase: QQG91_11635.

[Reaction sequence 2 (genes listed for only part of it)]
1) L-Methionine => S-Adenosyl-L-methionine. Orthophosphate + Diphosphate + S-Adenosyl-L-methionine <=> ATP + L-Methionine + H2O (R00177, EC 2.5.1.6). Catalysed by S-adenosylmethionine synthetase: metK (QQG91_01685), metK (QQG91_02970).
2) S-Adenosyl-L-methionine => S-Adenosyl-L-homocysteine. S-Adenosyl-L-methionine + DNA cytosine <=> S-Adenosyl-L-homocysteine + 5-Methylcytosine in DNA (R04858, EC 2.1.1.37). Catalysed by DNA (cytosine-5)-methyltransferase 1: dcm (QQG91_11435).
3) S-Adenosyl-L-homocysteine => L-Homocysteine. S-Adenosyl-L-homocysteine + H2O <=> Adenosine + L-Homocysteine (R00192, EC 3.13.2.1). Catalysed by adenosylhomocysteinase: ahcY (QQG91_02975), ahcY (QQG91_14285).
4) L-Serine + L-Homocysteine => L-Cystathionine. Reaction R01290. No gene is listed for this step.

[Further reactions]
N,N-Dimethylglycine => Sarcosine. N,N-Dimethylglycine + Tetrahydrofolate + Electron-transferring flavoprotein <=> Sarcosine + 5,10-Methylenetetrahydrofolate + Reduced electron-transferring flavoprotein (R01565, EC 1.5.8.4). Catalysed by dimethylglycine dehydrogenase: QQG91_10850.
Choline => Betaine aldehyde. Choline + Acceptor <=> Betaine aldehyde + Reduced acceptor (R01025, EC 1.1.99.1). Catalysed by choline dehydrogenase: betA (QQG91_10080).
5-Methyltetrahydrofolate <=> Tetrahydrofolate. 5-Methyltetrahydrofolate + L-Homocysteine <=> Tetrahydrofolate + L-Methionine (R00946, EC 2.1.1.13). Catalysed by 5-methyltetrahydrofolate--homocysteine methyltransferase: bmt (QQG91_05825), QQG91_06110.
Tetrahydrofolate <=> 5,10-Methylenetetrahydrofolate. [Protein]-S8-aminomethyldihydrolipoyllysine + Tetrahydrofolate <=> Dihydrolipoylprotein + 5,10-Methylenetetrahydrofolate + Ammonia (R04125, EC 2.1.2.10). Catalysed by glycine cleavage system T protein (aminomethyltransferase): gcvT (QQG91_03535).
5,10-Methylenetetrahydrofolate <=> Dihydrofolate. dUMP + 5,10-Methylenetetrahydrofolate <=> Dihydrofolate + dTMP (R02101, EC 2.1.1.45). Catalysed by thymidylate synthase: QQG91_09745.
Dihydrofolate <=> Tetrahydrofolate. Tetrahydrofolate + NAD+ <=> Dihydrofolate + NADH + H+ (R00936, EC 1.5.1.3). Catalysed by dihydrofolate reductase: QQG91_09750.
Dihydrofolate <=> Tetrahydrofolate. Tetrahydrofolate + NADP+ <=> Dihydrofolate + NADPH + H+ (R00939, EC 1.5.1.3). Catalysed by dihydrofolate reductase: QQG91_09750.
5,10-Methylenetetrahydrofolate => 5-Methyltetrahydrofolate. 5-Methyltetrahydrofolate + NAD+ <=> 5,10-Methylenetetrahydrofolate + NADH + H+ (R07168, EC 1.5.1.54). Catalysed by methylenetetrahydrofolate reductase (NADH): QQG91_06115, metF (QQG91_10285).
5,10-Methenyltetrahydrofolate => Folinic acid. Folinic acid <=> 5,10-Methenyltetrahydrofolate + H2O (R02300, EC 2.1.2.10). Catalysed by glycine cleavage system T protein (aminomethyltransferase): gcvT.
Folinic acid => 5,10-Methenyltetrahydrofolate. ATP + Folinic acid + H+ <=> ADP + Orthophosphate + 5,10-Methenyltetrahydrofolate (R02301, EC 6.3.3.2). Catalysed by 5-formyltetrahydrofolate cyclo-ligase: QQG91_10145.
5,10-Methenyltetrahydrofolate => Tetrahydrofolate. 5'-Phosphoribosylglycinamide + 5,10-Methenyltetrahydrofolate + H2O <=> 5'-Phosphoribosyl-N-formylglycinamide + Tetrahydrofolate (R04326, EC 2.1.2.2). Catalysed by phosphoribosylglycinamide formyltransferase 1: purN (QQG91_05795).
10-Formyltetrahydrofolate => Tetrahydrofolate. 10-Formyltetrahydrofolate + H2O <=> Formate + Tetrahydrofolate (R00944, EC 3.5.1.10). Catalysed by formyltetrahydrofolate deformylase: purU (QQG91_15455).
10-Formyltetrahydrofolate <=> Tetrahydrofolate. 10-Formyltetrahydrofolate + 5'-Phosphoribosylglycinamide <=> Tetrahydrofolate + 5'-Phosphoribosyl-N-formylglycinamide (R04325, EC 2.1.2.2). Catalysed by phosphoribosylglycinamide formyltransferase 1: purN.
10-Formyltetrahydrofolate <=> Tetrahydrofolate. 10-Formyltetrahydrofolate + 1-(5'-Phosphoribosyl)-5-amino-4-imidazolecarboxamide <=> Tetrahydrofolate + 1-(5'-Phosphoribosyl)-5-formamido-4-imidazolecarboxamide (R04560, EC 2.1.2.3). Catalysed by phosphoribosylaminoimidazolecarboxamide formyltransferase / IMP cyclohydrolase: purH (QQG91_13280).
Folate => Tetrahydrofolate. Tetrahydrofolate + 2 NAD+ <=> Folate + 2 NADH + 2 H+ (R00937, EC 1.5.1.3). Catalysed by dihydrofolate reductase: QQG91_09750.
Folate => Tetrahydrofolate. Tetrahydrofolate + 2 NADP+ <=> Folate + 2 NADPH + 2 H+ (R00940, EC 1.5.1.3). Catalysed by dihydrofolate reductase: QQG91_09750.
Folate <=> Dihydrofolate. Dihydrofolate + NAD+ <=> Folate + NADH + H+ (R02235, EC 1.5.1.3). Catalysed by dihydrofolate reductase: QQG91_09750.
Folate <=> Dihydrofolate. Dihydrofolate + NADP+ <=> Folate + NADPH + H+ (R02236, EC 1.5.1.3). Catalysed by dihydrofolate reductase: QQG91_09750.

[Other genes on the map]
gcvP (QQG91_03545): (GenBank) aminomethyl-transferring glycine dehydrogenase [K00281; EC 1.4.4.2]
lpdA (QQG91_05065): (GenBank) dihydrolipoyl dehydrogenase [K00382; EC 1.8.1.4]
lpdA (QQG91_11260): (GenBank) dihydrolipoyl dehydrogenase [K00382; EC 1.8.1.4]
gcvH (QQG91_03540): (GenBank) glycine cleavage system protein GcvH [K02437]

Name of this pathway: One carbon pool by folate - Marivivens sp. LCG002
KEGG pathway malc00670
Class: Metabolism > Metabolism of cofactors and vitamins

[Modules complete in this genome]
C1-unit interconversion, prokaryotes (M00140)
Glycine cleavage system (M00621)
